Heme synthesis in Streptococcus pneumoniae GA14798
Subsystem of AGORA2 Streptococcus pneumoniae GA14798, a genome-scale metabolic model of Streptococcus pneumoniae GA14798, version 2.01. It holds 7 reactions and 2 genes.

reaction | equation | compartment | EC | gene rule | PMID
Ferrochelatase, Cytosol | Fe2+ + Protoporphyrin => 2 H+ + Protoheme | cytosol | - | SPAR37_RS07580 | -
glutamate-1-semialdehyde aminotransferase | L-Glutamate 1-semialdehyde <=> 5-Amino-4-oxopentanoate | cytosol | 5.4.3.8 | - | -
Porphobilinogen Synthase | 2 5-Amino-4-oxopentanoate => 2 H2O + H+ + Porphobilinogen | cytosol | 4.2.1.24 | - | -
Hydroxymethylbilane Synthase | H2O + 4 Porphobilinogen => Hydroxymethylbilane + 4 Ammonium | cytosol | 2.5.1.61, 4.3.1.8 | - | -
Uroporphyrinogen-Iii Synthase | Hydroxymethylbilane => H2O + Uroporphyrinogen III | cytosol | 4.2.1.75 | - | -
Uroporphyrinogen Decarboxylase (Uroporphyrinogen Iii) | 4 H+ + Uroporphyrinogen III => 4 CO2 + Coproporphyrinogen III | cytosol | 4.1.1.37 | - | -
Coproporphyrinogen Oxidase (O2 Required) | Coproporphyrinogen III + 2 H+ + O2 => 2 CO2 + 2 H2O + Protoporphyrinogen IX | cytosol | 1.3.3.3 | SPAR37_RS09175 | -